One subsystem of Path2Models BMID000000141190, a genome-scale metabolic model of Methanococcus maripaludis (strain C7 / ATCC BAA-1331): 20 reactions and 30 genes.
The model assigns no subsystems; reactions are grouped by the KEGG pathway of their KEGG reaction, so a group may be only a fragment of its pathway. Arrows are two-way because the pipeline did not curate directions.

1. oxalosuccinate carboxy-lyase (2-oxoglutarate-forming), EC 1.1.1.41, 1.1.1.42, 4.1.1.-
   H(+) + oxalatosuccinate(3-) ⇌ CO(2) + 2-oxoglutarate  (intracellular)

2. 2-oxoglutarate:ferredoxin oxidoreductase (decarboxylating), EC 1.2.7.3
   2 H(+) + CO(2) + 2 reduced ferredoxin + succinyl-CoA(5-) ⇌ CoA + 2 oxidized ferredoxin + 2-oxoglutarate  (intracellular)
   Genes: MmarC7_0560 or MmarC7_0561 or MmarC7_0962 or MmarC7_1000 or MmarC7_1307 or MmarC7_1308 or MmarC7_0577

3. R00621, EC 1.2.4.2
   2 H(+) + 2-oxoglutarate + Thiamine diphosphate ⇌ CO(2) + 3-Carboxy-1-hydroxypropyl-ThPP  (intracellular)
   Genes: MmarC7_0560 or MmarC7_0561 or MmarC7_0577 or MmarC7_0962 or MmarC7_1000 or MmarC7_1307 or MmarC7_1308

4. R03316, EC 1.2.4.2
   [Dihydrolipoyllysine-residue succinyltransferase] S-succinyldihydrolipoyllysine + Thiamine diphosphate ⇌ 3-Carboxy-1-hydroxypropyl-ThPP + Enzyme N6-(lipoyl)lysine  (intracellular)
   Genes: MmarC7_0560 or MmarC7_0561 or MmarC7_0577 or MmarC7_0962 or MmarC7_1000 or MmarC7_1307 or MmarC7_1308

5. enzyme N6-(dihydrolipoyl)lysine:NAD+ oxidoreductase, EC 1.8.1.4
   H(+) + NADH(2-) + Enzyme N6-(lipoyl)lysine ⇌ dihydrolipoylprotein + NAD(+)  (intracellular)
   Genes: MmarC7_0577 or MmarC7_0560 or MmarC7_0561 or MmarC7_0962 or MmarC7_1000 or MmarC7_1307 or MmarC7_1308 or MmarC7_0748 or MmarC7_0749 or MmarC7_0750 or MmarC7_0751

6. succinyl-CoA:enzyme N6-(dihydrolipoyl)lysine S-succinyltransferase, EC 2.3.1.61
   dihydrolipoylprotein + succinyl-CoA(5-) ⇌ CoA + [Dihydrolipoyllysine-residue succinyltransferase] S-succinyldihydrolipoyllysine  (intracellular)
   Genes: MmarC7_0560 or MmarC7_0561 or MmarC7_0577 or MmarC7_0962 or MmarC7_1000 or MmarC7_1307 or MmarC7_1308

7. acetyl-CoA:enzyme N6-(dihydrolipoyl)lysine S-acetyltransferase, EC 2.3.1.12
   dihydrolipoylprotein + acetyl-CoA(4-) ⇌ CoA + [Dihydrolipoyllysine-residue acetyltransferase] S-acetyldihydrolipoyllysine  (intracellular)
   Genes: MmarC7_0577 or MmarC7_0748 or MmarC7_0749 or MmarC7_0750 or MmarC7_0751

8. R03270, EC 1.2.4.1
   H(+) + [Dihydrolipoyllysine-residue acetyltransferase] S-acetyldihydrolipoyllysine + Thiamine diphosphate ⇌ 2-Hydroxyethyl-ThPP + Enzyme N6-(lipoyl)lysine  (intracellular)
   Genes: MmarC7_0577 or MmarC7_0748 or MmarC7_0749 or MmarC7_0750 or MmarC7_0751

9. pyruvate:thiamin diphosphate acetaldehydetransferase (decarboxylating), EC 1.2.4.1, 2.2.1.6, 4.1.1.1
   H(+) + H(+) + pyruvate + Thiamine diphosphate ⇌ CO(2) + 2-Hydroxyethyl-ThPP  (intracellular)
   Genes: MmarC7_1141 or MmarC7_1674 or MmarC7_1675 or MmarC7_0577 or MmarC7_0748 or MmarC7_0749 or MmarC7_0750 or MmarC7_0751

10. pyruvate:ferredoxin 2-oxidoreductase (CoA-acetylating), EC 1.2.7.-, 1.2.7.1
   H(+) + CO(2) + reduced ferredoxin + acetyl-CoA(4-) ⇌ CoA + oxidized ferredoxin + pyruvate  (intracellular)
   Genes: MmarC7_0748 or MmarC7_0749 or MmarC7_0750 or MmarC7_0751 or MmarC7_0577 or MetaCyc_GHHL_519_MONOMER or MetaCyc_GHHL_758_MONOMER or MetaCyc_GHHL_760_MONOMER or MetaCyc_GHHL_761_MONOMER

11. Pyruvate:carbon-dioxide ligase (ADP-forming), EC 6.4.1.1
   pyruvate + ATP + bicarbonate ⇌ H(+) + oxaloacetate + ADP + phosphate  (intracellular)
   Genes: MmarC7_1341 or MmarC7_1342 or MetaCyc_GHHL_1384_MONOMER

12. (S)-malate:NAD+ oxidoreductase, EC 1.1.1.299, 1.1.1.37, 1.1.1.38
   H(+) + NADH(2-) + oxaloacetate ⇌ NAD(+) + (S)-malate  (intracellular)
   Genes: MmarC7_1669 or MetaCyc_GHHL_1715_MONOMER

13. (S)-malate hydro-lyase (fumarate-forming), EC 4.2.1.2
   H2O + fumarate(2-) ⇌ (S)-malate  (intracellular)
   Genes: MmarC7_0796 or MmarC7_1129 or MetaCyc_GHHL_1168_MONOMER

14. acetyl-CoA:oxaloacetate C-acetyltransferase (thioester-hydrolysing), EC 2.3.3.1, 2.3.3.3, 4.1.3.7
   H2O + acetyl-CoA(4-) + oxaloacetate ⇌ H(+) + CoA + citrate  (intracellular)

15. citrate hydro-lyase (cis-aconitate-forming), EC 4.2.1.3, 4.2.1.4
   H2O + cis-aconitate(3-) ⇌ citrate  (intracellular)

16. ATP:oxaloacetate carboxy-lyase (transphosphorylating;phosphoenolpyruvate-forming), EC 4.1.1.49
   CO(2) + ADP + phosphoenolpyruvate ⇌ ATP + oxaloacetate  (intracellular)

17. Succinate:CoA ligase (ADP-forming), EC 6.2.1.4, 6.2.1.5
   ADP + phosphate + succinyl-CoA(5-) ⇌ CoA + succinate(2-) + ATP  (intracellular)
   Genes: MmarC7_0202 or MmarC7_0357

18. Succinate:CoA ligase (GDP-forming), EC 6.2.1.4
   H(+) + CoA + succinate(2-) + GTP ⇌ GDP(2-) + phosphate + succinyl-CoA(5-)  (intracellular)
   Genes: MmarC7_0202 or MmarC7_0357

19. Succinate:CoA ligase (IDP-forming), EC 6.2.1.4
   H(+) + phosphate + IDP + succinyl-CoA(5-) ⇌ CoA + succinate(2-) + ITP(3-)  (intracellular)
   Genes: MmarC7_0202 or MmarC7_0357

20. Succinate:ubiquinone oxidoreductase, EC 1.3.5.1
   succinate(2-) + Ubiquinone ⇌ Ubiquinol + fumarate(2-)  (intracellular)
   Genes: MmarC7_0320 or MmarC7_0522

Subsystem: Citrate cycle (TCA cycle)